Metabolic pathways - Cherax quadricarinatus (Australian red claw crayfish) (part 8 of 10)
KEGG pathway cqd01100
Organism: Cherax quadricarinatus (Australian red claw crayfish) (Eukaryotes > Animals > other Arthropods > Crustaceans)
Derived from the reference map by orthology, which does not show that the pathway is active here.

Further reactions
* D-myo-Inositol 1,4,5-trisphosphate <=> 1D-myo-Inositol 1,4-bisphosphate. D-myo-Inositol 1,4,5-trisphosphate + H2O <=> 1D-myo-Inositol 1,4-bisphosphate + Orthophosphate (R03394, EC 3.1.3.56). Catalysed by inositol polyphosphate 5-phosphatase INPP5A: 5PtaseI; inositol polyphosphate 5-phosphatase INPP5J/K: 128695389.
* 1D-myo-Inositol 1,4-bisphosphate <=> myo-Inositol 4-phosphate. 1D-myo-Inositol 1,4-bisphosphate + H2O <=> myo-Inositol 4-phosphate + Orthophosphate (R03393, EC 3.1.3.57). Catalysed by inositol polyphosphate 1-phosphatase: Ipp.
* myo-Inositol 4-phosphate <=> myo-Inositol. myo-Inositol 4-phosphate + H2O <=> myo-Inositol + Orthophosphate (R01186, EC 3.1.3.25). Catalysed by myo-inositol-1(or 4)-monophosphatase: 128698257.
* D-myo-Inositol 1,4,5-trisphosphate <=> 1D-myo-Inositol 1,3,4,5-tetrakisphosphate. 1D-myo-Inositol 1,3,4,5-tetrakisphosphate + H2O <=> D-myo-Inositol 1,4,5-trisphosphate + Orthophosphate (R03434, EC 3.1.3.62). Catalysed by multiple inositol-polyphosphate phosphatase / 2,3-bisphosphoglycerate 3-phosphatase: 128689195, 128695923, 128695925, 138853830.
* 1D-myo-Inositol 1,3,4,5-tetrakisphosphate <=> 1D-myo-Inositol 1,3,4-trisphosphate. ATP + 1D-myo-Inositol 1,3,4-trisphosphate <=> ADP + 1D-myo-Inositol 1,3,4,5-tetrakisphosphate (R03428, EC 2.7.1.159). Catalysed by inositol-1,3,4-trisphosphate 5/6-kinase / inositol-tetrakisphosphate 1-kinase: 128694259.
* D-myo-Inositol 1,4,5-trisphosphate <=> 1D-myo-Inositol 1,4,5,6-tetrakisphosphate. ATP + D-myo-Inositol 1,4,5-trisphosphate <=> ADP + 1D-myo-Inositol 1,4,5,6-tetrakisphosphate (R05800, EC 2.7.1.151). Catalysed by inositol-polyphosphate multikinase: Ipk2.
* 1D-myo-Inositol 1,4,5,6-tetrakisphosphate <=> 1D-myo-Inositol 1,3,4,5,6-pentakisphosphate. ATP + 1D-myo-Inositol 1,4,5,6-tetrakisphosphate <=> ADP + 1D-myo-Inositol 1,3,4,5,6-pentakisphosphate (R05801, EC 2.7.1.151). Catalysed by inositol-polyphosphate multikinase: Ipk2.
* 4-Aminobutyraldehyde <=> 4-Aminobutanoate. 4-Aminobutyraldehyde + NADP+ + H2O <=> 4-Aminobutanoate + NADPH + H+ (R01986, EC 1.2.1.3). Catalysed by aldehyde dehydrogenase (NAD+): 128694845, 128698763, 128705651; aldehyde dehydrogenase family 9 member A1: 128701165; aldehyde dehydrogenase family 7 member A1: Aldh7A1.
* 4-Aminobutyraldehyde <=> 4-Aminobutanoate. 4-Aminobutyraldehyde + NAD+ + H2O <=> 4-Aminobutanoate + NADH + H+ (R02549, EC 1.2.1.3). Catalysed by aldehyde dehydrogenase (NAD+): 128694845, 128698763, 128705651; aldehyde dehydrogenase family 9 member A1: 128701165; aldehyde dehydrogenase family 7 member A1: Aldh7A1.
* Spermidine <=> Spermine. S-Adenosylmethioninamine + Spermidine <=> 5'-Methylthioadenosine + Spermine (R02869, EC 2.5.1.22). Catalysed by spermine synthase: Sms (128704626).
* 3-Methoxy-4-hydroxyphenylglycolaldehyde <=> 3-Methoxy-4-hydroxymandelate. 3-Methoxy-4-hydroxyphenylglycolaldehyde + NAD+ + H2O <=> 3-Methoxy-4-hydroxymandelate + NADH + H+ (R04891, EC 1.2.1.5). Catalysed by aldehyde dehydrogenase (NAD(P)+): Aldh-III.
* 3-Methoxy-4-hydroxyphenylglycolaldehyde <=> 3-Methoxy-4-hydroxymandelate. 3-Methoxy-4-hydroxyphenylglycolaldehyde + NADP+ + H2O <=> 3-Methoxy-4-hydroxymandelate + NADPH + H+ (R04892, EC 1.2.1.5). Catalysed by aldehyde dehydrogenase (NAD(P)+): Aldh-III.
* 3,4-Dihydroxymandelaldehyde <=> 3,4-Dihydroxyphenylethyleneglycol. 3,4-Dihydroxyphenylethyleneglycol + NAD+ <=> 3,4-Dihydroxymandelaldehyde + NADH + H+ (R04880, EC 1.1.1.1). Catalysed by S-(hydroxymethyl)glutathione dehydrogenase / alcohol dehydrogenase: Fdh.
* 3,4-Dihydroxymandelaldehyde <=> 3,4-Dihydroxymandelate. 3,4-Dihydroxymandelaldehyde + NAD+ + H2O <=> 3,4-Dihydroxymandelate + NADH + H+ (R04882, EC 1.2.1.5). Catalysed by aldehyde dehydrogenase (NAD(P)+): Aldh-III.
* 3,4-Dihydroxymandelaldehyde <=> 3,4-Dihydroxymandelate. 3,4-Dihydroxymandelaldehyde + NADP+ + H2O <=> 3,4-Dihydroxymandelate + NADPH + H+ (R04883, EC 1.2.1.5). Catalysed by aldehyde dehydrogenase (NAD(P)+): Aldh-III.
* L-Glutamate 5-semialdehyde <=> L-Glutamate. L-Glutamate 5-semialdehyde + NAD+ + H2O <=> L-Glutamate + NADH + H+ (R00245, EC 1.2.1.88). Catalysed by 1-pyrroline-5-carboxylate dehydrogenase: P5CDh1.
* 3'-Phosphoadenylyl sulfate <=> Adenylyl sulfate. 3'-Phosphoadenylyl sulfate + H2O <=> Adenylyl sulfate + Orthophosphate (R00508, EC 3.1.3.7). Catalysed by 3'(2'), 5'-bisphosphate nucleotidase: 128690331; Golgi-resident PAP phosphatase: 128700692.
* D-Galactose <=> Galactitol. D-Galactose + NADH + H+ <=> Galactitol + NAD+ (R01093, EC 1.1.1.21). Catalysed by aldehyde reductase: 128687765, 128687895, 128687936, 128687937, 128687938, 128687940, 128687941.
* D-Galactose <=> Galactitol. D-Galactose + NADPH + H+ <=> Galactitol + NADP+ (R01095, EC 1.1.1.21). Catalysed by aldehyde reductase: 128687765, 128687895, 128687936, 128687937, 128687938, 128687940, 128687941.
* Lactose <=> alpha-D-Glucose + D-Galactose. Lactose + H2O <=> alpha-D-Glucose + D-Galactose (R01678, EC 3.2.1.23). Catalysed by beta-galactosidase: Ect3.
* 1-Alkyl-2-acylglycerol <=> 1-Alkyl-2-acylglycerophosphoethanolamine. CDP-ethanolamine + 1-Alkyl-2-acylglycerol <=> CMP + 1-Alkyl-2-acylglycerophosphoethanolamine (R06364, EC 2.7.8.1). Catalysed by ethanolaminephosphotransferase: 128700966, bbc.
* sn-Glycerol 3-phosphate <=> Glycerone phosphate. sn-Glycerol 3-phosphate + NAD+ <=> Glycerone phosphate + NADH + H+ (R00842, EC 1.1.1.8). Catalysed by glycerol-3-phosphate dehydrogenase (NAD+): Gpdh1 (128701530).
* sn-Glycerol 3-phosphate <=> Glycerol. ATP + Glycerol <=> ADP + sn-Glycerol 3-phosphate (R00847, EC 2.7.1.30). Catalysed by glycerol kinase: 128690913, mri (128694930).
* Acylglycerone phosphate <=> O-Alkylglycerone phosphate. Acylglycerone phosphate + Long-chain alcohol <=> O-Alkylglycerone phosphate + Long-chain acid anion (R04311, EC 2.5.1.26). Catalysed by alkyldihydroxyacetonephosphate synthase: Agps (128686982).
* 2-Acetyl-1-alkyl-sn-glycero-3-phosphocholine <=> 1-Organyl-2-lyso-sn-glycero-3-phosphocholine. Acetyl-CoA + 1-Organyl-2-lyso-sn-glycero-3-phosphocholine <=> CoA + 2-Acetyl-1-alkyl-sn-glycero-3-phosphocholine (R03437, EC 2.3.1.67). Catalysed by lysophosphatidylcholine acyltransferase / lyso-PAF acetyltransferase: LPCAT (128700520).
* 1-Organyl-2-lyso-sn-glycero-3-phosphocholine <=> 1-Radyl-2-acyl-sn-glycero-3-phosphocholine. Acyl-CoA + 1-Organyl-2-lyso-sn-glycero-3-phosphocholine <=> CoA + 1-Radyl-2-acyl-sn-glycero-3-phosphocholine (R03438, EC 2.3.1.23). Catalysed by lysophosphatidylcholine acyltransferase / lyso-PAF acetyltransferase: LPCAT.
* 1-Organyl-2-lyso-sn-glycero-3-phosphocholine <=> 1-Radyl-2-acyl-sn-glycero-3-phosphocholine. 1-Radyl-2-acyl-sn-glycero-3-phosphocholine + H2O <=> 1-Organyl-2-lyso-sn-glycero-3-phosphocholine + Carboxylate (R07387, EC 3.1.1.4). Catalysed by secretory phospholipase A2: 128686824, 128696119, 128696812, 128697244; cytosolic phospholipase A2: 128701563, 138850928; calcium-independent phospholipase A2: 128694644, iPLA2-VIA.
* 2-Acetyl-1-alkyl-sn-glycero-3-phosphocholine <=> 1-Organyl-2-lyso-sn-glycero-3-phosphocholine. 2-Acetyl-1-alkyl-sn-glycero-3-phosphocholine + H2O <=> 1-Organyl-2-lyso-sn-glycero-3-phosphocholine + Acetate (R04452, EC 3.1.1.47). Catalysed by platelet-activating factor acetylhydrolase: 128698026; platelet-activating factor acetylhydrolase IB subunit alpha: Lis-1 (128690334); platelet-activating factor acetylhydrolase IB subunit beta/gamma: Paf-AHalpha (128704653).
* 1,2-Diacyl-sn-glycerol <=> Phosphatidate. ATP + 1,2-Diacyl-sn-glycerol <=> ADP + Phosphatidate (R02240, EC 2.7.1.107). Catalysed by diacylglycerol kinase (ATP): Dgkepsilon (128690766), Dgk (128692301), 128694639, 128697858, 128702196.
* N-Acetyl-D-glucosamine 6-phosphate <=> D-Glucosamine 6-phosphate. N-Acetyl-D-glucosamine 6-phosphate + H2O <=> D-Glucosamine 6-phosphate + Acetate (R02059, EC 3.5.1.25). Catalysed by N-acetylglucosamine-6-phosphate deacetylase: 128692829.
* 3-(Methylthio)propanoate <=> 1,2-Dihydroxy-5-(methylthio)pent-1-en-3-one. 1,2-Dihydroxy-5-(methylthio)pent-1-en-3-one + Oxygen <=> 3-(Methylthio)propanoate + Formate + CO (R07363, EC 1.13.11.53). Catalysed by 1,2-dihydroxy-3-keto-5-methylthiopentene dioxygenase: Adi1.
* Phytic acid <=> 1-Diphosinositol pentakisphosphate. ATP + Phytic acid <=> ADP + 1-Diphosinositol pentakisphosphate (R05799, EC 2.7.4.24). Catalysed by inositol-hexakisphosphate/diphosphoinositol-pentakisphosphate 1-kinase: l(1)G0196 (128703143).
* 1-Diphosinositol pentakisphosphate <=> 1D-myo-Inositol 1,5-bis(diphosphate) 2,3,4,6-tetrakisphosphate. ATP + 1-Diphosinositol pentakisphosphate <=> ADP + 1D-myo-Inositol 1,5-bis(diphosphate) 2,3,4,6-tetrakisphosphate (R10548, EC 2.7.4.21). Catalysed by inositol-hexakisphosphate 5-kinase: Ip6k (128694281).
* Phytic acid <=> 5-PP-InsP5. ATP + Phytic acid <=> ADP + 5-PP-InsP5 (R09087, EC 2.7.4.21). Catalysed by inositol-hexakisphosphate 5-kinase: Ip6k.
* 5-PP-InsP5 <=> 1D-myo-Inositol 1,5-bis(diphosphate) 2,3,4,6-tetrakisphosphate. ATP + 5-PP-InsP5 <=> ADP + 1D-myo-Inositol 1,5-bis(diphosphate) 2,3,4,6-tetrakisphosphate (R08964, EC 2.7.4.24). Catalysed by inositol-hexakisphosphate/diphosphoinositol-pentakisphosphate 1-kinase: l(1)G0196.
* 1-Acylglycerol <=> 1-Acyl-sn-glycerol 3-phosphate. ATP + 1-Acylglycerol <=> ADP + 1-Acyl-sn-glycerol 3-phosphate (R02757, EC 2.7.1.94). Catalysed by acylglycerol kinase: Mulk (128700855).
* 1-Acylglycerol <=> 1,2-Diacyl-sn-glycerol. Acyl-CoA + 1-Acylglycerol <=> CoA + 1,2-Diacyl-sn-glycerol (R03755, EC 2.3.1.22). Catalysed by 2-acylglycerol O-acyltransferase 1: 128697408.
* 1-Acylglycerol <=> 1,2-Diacyl-sn-glycerol. 2,3-Dehydroacyl-CoA + 1-Acylglycerol <=> CoA + 1,2-Diacyl-sn-glycerol (R03756, EC 2.3.1.22). Catalysed by 2-acylglycerol O-acyltransferase 1: 128697408.
* Globotriaosylceramide <=> Globoside. H2O + Globoside <=> N-Acetyl-D-galactosamine + Globotriaosylceramide (R05963, EC 3.2.1.52). Catalysed by hexosaminidase: 128685792, 128699400, 128699402, 128706397.
* Globoside <=> Galactosylgloboside. UDP-D-galactose + Globoside <=> UDP + Galactosylgloboside (R05964, EC 2.4.1.-). Catalysed by beta-1,3-galactosyltransferase 5: 128703097.
* Globoside <=> IV4-alpha-Gal-Gb4Cer. UDP-D-galactose + Globoside <=> UDP + IV4-alpha-Gal-Gb4Cer (R11376, EC 2.4.1.228). Catalysed by lactosylceramide 4-alpha-galactosyltransferase: 128684993, 128684994, 128686526, 128686571, 128686574, 128686575, 128691004, 128693289, 128702489.
* NORint <=> NOR2 antigen. UDP-D-galactose + NORint <=> UDP + NOR2 antigen (R11377, EC 2.4.1.228). Catalysed by lactosylceramide 4-alpha-galactosyltransferase: 128684993, 128684994, 128686526, 128686571, 128686574, 128686575, 128691004, 128693289, 128702489.
* GM2 <=> GM1. GM1 + H2O <=> GM2 + D-Galactose (R06010, EC 3.2.1.23). Catalysed by beta-galactosidase: Ect3.
* GM3 <=> GM2. GM2 + H2O <=> GM3 + N-Acetyl-D-galactosamine (R06004, EC 3.2.1.52). Catalysed by hexosaminidase: 128685792, 128699400, 128699402, 128706397.
* Phosphatidylethanolamine <=> Phosphatidate. Phosphatidylethanolamine + H2O <=> Ethanolamine + Phosphatidate (R02051, EC 3.1.4.4). Catalysed by phospholipase D1/2: 128688272, 128688273, 128695366, 128706628, 138852415; phospholipase D3/4: 128700048.
* Phosphatidylethanolamine <=> Phosphatidylserine. Phosphatidylethanolamine + L-Serine <=> Phosphatidylserine + Ethanolamine (R07376, EC 2.7.8.29). Catalysed by phosphatidylserine synthase 2: 128690516.
* CDP-diacylglycerol + Phosphatidylglycerol <=> Cardiolipin. Phosphatidylglycerol + CDP-diacylglycerol <=> Cardiolipin + CMP (R02030, EC 2.7.8.41). Catalysed by cardiolipin synthase (CMP-forming): CLS (128698612).
* D-Glucose 6-phosphate <=> D-Glucose. ATP + D-Glucose <=> ADP + D-Glucose 6-phosphate (R00299, EC 2.7.1.1). Catalysed by hexokinase: 128699321, Hex-A.
* D-Glucose 6-phosphate <=> D-Glucose. D-Glucose 6-phosphate + H2O <=> D-Glucose + Orthophosphate (R00303, EC 3.1.3.9). Catalysed by glucose-6-phosphatase: G6P, 138852016.
* D-Glucose 6-phosphate <=> D-Fructose 6-phosphate (R00771, EC 5.3.1.9). Catalysed by glucose-6-phosphate isomerase: 128686655, 128702175.
* Lactosylceramide <=> Glucosylceramide. Lactosylceramide + H2O <=> Glucosylceramide + D-Galactose (R03355, EC 3.2.1.23). Catalysed by beta-galactosidase: Ect3.
* Lactosylceramide <=> Lactosylceramide sulfate. 3'-Phosphoadenylyl sulfate + Lactosylceramide <=> Adenosine 3',5'-bisphosphate + Lactosylceramide sulfate (R12960, EC 2.8.2.11). Catalysed by galactosylceramide sulfotransferase: 128692848, 128692919.
* Lactosylceramide sulfate <=> Gangliotriaosylceramide-II3 sulfate. Gangliotriaosylceramide-II3 sulfate + H2O <=> Lactosylceramide sulfate + N-Acetyl-D-galactosamine (R12963, EC 3.2.1.52). Catalysed by hexosaminidase: 128685792, 128699400, 128699402, 128706397.
* Lactosylceramide <=> Lactosylceramide sulfate. Lactosylceramide sulfate + H2O <=> Lactosylceramide + Sulfate (R12961, EC 3.1.6.8). Catalysed by arylsulfatase A: 128693016, 128693017, 128693018.
* Glutathione <=> Cys-Gly. Glutathione + H2O <=> Cys-Gly + L-Glutamate (R00494, EC 3.4.19.13). Catalysed by gamma-glutamyltranspeptidase / glutathione hydrolase / leukotriene-C4 hydrolase: 128694019, 128694021.
* Cys-Gly <=> Glycine + L-Cysteine. Cys-Gly + H2O <=> L-Cysteine + Glycine (R00899, EC 3.4.11.1, 3.4.11.2). Catalysed by leucyl aminopeptidase: Dip-B (128694112); aminopeptidase N: 128689928, 128695534, 128696826, 128696869, 128701585, 128701657, 128701859; cytosol aminopeptidase: 128691736.
* Glutathione <=> (5-L-Glutamyl)-L-amino acid. Glutathione + L-Amino acid <=> Cys-Gly + (5-L-Glutamyl)-L-amino acid (R01262, EC 2.3.2.2). Catalysed by gamma-glutamyltranspeptidase / glutathione hydrolase / leukotriene-C4 hydrolase: 128694019, 128694021.
* (5-L-Glutamyl)-L-amino acid <=> 5-Oxoproline. (5-L-Glutamyl)-L-amino acid <=> 5-Oxoproline + L-Amino acid (R03749, EC 4.3.2.9). Catalysed by gamma-glutamylcyclotransferase: 128694455.
* Glutathione <=> R-S-Glutathione. RX + Glutathione <=> Halide + R-S-Glutathione (R03522, EC 2.5.1.18). Catalysed by glutathione S-transferase: 128684470, 128684481, 128692435, 128692443, 128694263, 128699061, 128700672, 128701305, 128701663, 128701680, 128701693, 128702838, 128704657, 128705813, 128706549, 128706605, 138850923, 138854269; prostaglandin-H2 D-isomerase / glutathione transferase: 128692254, 128692394, 128692396, 128696717, 128701606, 138850951.
* R-S-Glutathione <=> R-S-Cysteinylglycine. R-S-Glutathione + H2O <=> R-S-Cysteinylglycine + L-Glutamate (R03916, EC 2.3.2.2). Catalysed by gamma-glutamyltranspeptidase / glutathione hydrolase / leukotriene-C4 hydrolase: 128694019, 128694021.
* R-S-Cysteinylglycine <=> S-Substituted L-cysteine. R-S-Cysteinylglycine + H2O <=> S-Substituted L-cysteine + Glycine (R04951, EC 3.4.11.1, 3.4.11.2). Catalysed by leucyl aminopeptidase: Dip-B; aminopeptidase N: 128689928, 128695534, 128696826, 128696869, 128701585, 128701657, 128701859; cytosol aminopeptidase: 128691736.
* Glutathione <=> 5-Oxoproline + Cys-Gly. Glutathione <=> Cys-Gly + 5-Oxoproline (R11861, EC 4.3.2.7). Catalysed by glutathione-specific gamma-glutamylcyclotransferase: 128699312, 138854589.
* Glutathione disulfide <=> Glutathione. Hydrogen peroxide + 2 Glutathione <=> Glutathione disulfide + 2 H2O (R00274, EC 1.11.1.9). Catalysed by glutathione peroxidase: 128688827, 128688994, 128689107, 128701572.
* Glutathione disulfide <=> Glutathione. Insulin + 2 Glutathione <=> Reduced insulin + Glutathione disulfide (R02824, EC 1.8.4.2). Catalysed by protein-disulfide reductase (glutathione): 128686753.
* Glutathione disulfide <=> Glutathione. Protein dithiol + Glutathione disulfide <=> Protein disulfide + 2 Glutathione (R03915, EC 1.8.4.2). Catalysed by protein-disulfide reductase (glutathione): 128686753.
* Glutathione disulfide <=> Glutathione. 2 Glutathione + ROOH <=> Glutathione disulfide + H2O + ROH (R12578, EC 1.11.1.27). Catalysed by peroxiredoxin 6: Prx6a.
* Lc4Cer <=> IV2Fuc-Lc4Cer. GDP-L-fucose + Lc4Cer <=> GDP + IV2Fuc-Lc4Cer (R06156, EC 2.4.1.69). Catalysed by galactoside 2-L-fucosyltransferase 1/2: 128685558, 128700874, 128700881, 128700882, 128703075, 128705649.
* (Gal)3 (Glc)1 (GlcNAc)1 (Cer)1 <=> Type IB glycolipid. GDP-L-fucose + G00038 <=> GDP + Type IB glycolipid (R06170, EC 2.4.1.69). Catalysed by galactoside 2-L-fucosyltransferase 1/2: 128685558, 128700874, 128700881, 128700882, 128703075, 128705649.
* nLc5Cer <=> nLc6Cer. UDP-D-galactose + nLc5Cer <=> UDP + nLc6Cer (R06033, EC 2.4.1.-). Catalysed by beta-1,4-galactosyltransferase 4: 128701344.
* IV3Gala-nLc4-Cer <=> Type II B antigen. GDP-L-fucose + IV3Gala-nLc4-Cer <=> GDP + Type II B antigen (R06027, EC 2.4.1.-). Catalysed by galactoside 2-L-fucosyltransferase 1/2: 128685558, 128700874, 128700881, 128700882, 128703075, 128705649.
* Paragloboside <=> IV2Fuc-nLc4Cer. GDP-L-fucose + Paragloboside <=> GDP + IV2Fuc-nLc4Cer (R06024, EC 2.4.1.69). Catalysed by galactoside 2-L-fucosyltransferase 1/2: 128685558, 128700874, 128700881, 128700882, 128703075, 128705649.
* Paragloboside <=> IV4Gala-nLc4-Cer. UDP-D-galactose + Paragloboside <=> UDP + IV4Gala-nLc4-Cer (R11375, EC 2.4.1.228). Catalysed by lactosylceramide 4-alpha-galactosyltransferase: 128684993, 128684994, 128686526, 128686571, 128686574, 128686575, 128691004, 128693289, 128702489.
* Dolichyl diphosphate <=> Dolichyl phosphate. Dolichyl diphosphate + H2O <=> Dolichyl phosphate + Orthophosphate (R01004, EC 3.6.1.43). Catalysed by dolichyldiphosphatase: 128687130.
* Peptide <=> L-Proline. Peptide + H2O <=> L-Proline + Peptide (R00135, EC 3.4.11.5). Catalysed by cytosol aminopeptidase: 128691736.
* Pyridoxal <=> Pyridoxal phosphate. Pyridoxal phosphate + H2O <=> Pyridoxal + Orthophosphate (R00173, EC 3.1.3.74). Catalysed by pyridoxal phosphate phosphatase PHOSPHO2: 128700728.
* ITP <=> IDP. ITP + H2O <=> IDP + Orthophosphate (R00719, EC 3.6.1.5). Catalysed by apyrase: 128691975.
* IDP <=> IMP. IDP + H2O <=> IMP + Orthophosphate (R00961, EC 3.6.1.5, 3.6.1.6, 3.6.1.64). Catalysed by apyrase: 128691975; ectonucleoside triphosphate diphosphohydrolase 5/6: 128697734; soluble calcium-activated nucleotidase 1: 128684196; U8 snoRNA-decapping enzyme: 128697457.
* ITP <=> IMP. ITP + H2O <=> IMP + Diphosphate (R00720, EC 3.6.1.66). Catalysed by XTP/dITP diphosphohydrolase: 128701005.
* ITP <=> IDP. ATP + IDP <=> ADP + ITP (R00722, EC 2.7.4.6). Catalysed by nucleoside-diphosphate kinase: 128690786, 128691448, awd.
* Ethanol <=> Acetaldehyde. Ethanol + NAD+ <=> Acetaldehyde + NADH + H+ (R00754, EC 1.1.1.1). Catalysed by S-(hydroxymethyl)glutathione dehydrogenase / alcohol dehydrogenase: Fdh.
* D-Sorbitol <=> D-Fructose. D-Sorbitol + NAD+ <=> D-Fructose + NADH + H+ (R00875, EC 1.1.1.14). Catalysed by L-iditol 2-dehydrogenase: 128688369, 128690536, 128690537, 138852929.
* P1,P4-Bis(5'-uridyl) tetraphosphate <=> UTP. P1,P4-Bis(5'-uridyl) tetraphosphate + H2O <=> UTP + UMP (R00969, EC 3.6.1.17). Catalysed by bis(5'-nucleosidyl)-tetraphosphatase: Datp.
* Dolichyl phosphate D-mannose <=> GDP-mannose + Dolichyl phosphate. GDP-mannose + Dolichyl phosphate <=> GDP + Dolichyl phosphate D-mannose (R01009, EC 2.4.1.83). Catalysed by dolichol-phosphate mannosyltransferase: Dpm1 (128693202); dolichol-phosphate mannosyltransferase subunit 3: 128704936, 138850906.
* D-Ribose <=> D-Ribose 5-phosphate. ATP + D-Ribose <=> ADP + D-Ribose 5-phosphate (R01051, EC 2.7.1.15). Catalysed by ribokinase: 128696102.
* Histamine <=> L-Histidine. L-Histidine <=> Histamine + CO2 (R01167, EC 4.1.1.22). Catalysed by histidine decarboxylase: Hdc (128685229).
* P1,P4-Bis(5'-guanosyl) tetraphosphate <=> GTP. P1,P4-Bis(5'-guanosyl) tetraphosphate + H2O <=> GTP + GMP (R01232, EC 3.6.1.17). Catalysed by bis(5'-nucleosidyl)-tetraphosphatase: Datp.
* 2-Oxosuccinamate <=> Oxaloacetate. 2-Oxosuccinamate + H2O <=> Oxaloacetate + Ammonia (R00348, EC 3.5.1.3). Catalysed by omega-amidase: 128697941.
* Acyl-[acyl-carrier protein] <=> trans-2,3-Dehydroacyl-[acyl-carrier protein]. Acyl-[acyl-carrier protein] + NADP+ <=> trans-2,3-Dehydroacyl-[acyl-carrier protein] + NADPH + H+ (R01404, EC 1.3.1.-). Catalysed by fatty acid synthase, animal type: FASN1; mitochondrial enoyl-[acyl-carrier protein] reductase / trans-2-enoyl-CoA reductase: 128702127.
* D-Xylose <=> D-Xylonolactone. D-Xylose + NADP+ <=> D-Xylonolactone + NADPH + H+ (R01430, EC 1.1.1.179). Catalysed by dihydrodiol dehydrogenase / D-xylose 1-dehydrogenase (NADP): 128700305.
* D-Xylose <=> Xylitol. Xylitol + NADP+ <=> D-Xylose + NADPH + H+ (R01431, EC 1.1.1.21). Catalysed by aldehyde reductase: 128687765, 128687895, 128687936, 128687937, 128687938, 128687940, 128687941.
* D-Xylose <=> D-Xylulose (R01432, EC 5.3.1.5). Catalysed by xylose isomerase: 128687158, 128692580, 128692582.
* Cob(I)alamin <=> Cobamide coenzyme. ATP + Cob(I)alamin <=> Triphosphate + Cobamide coenzyme (R01492, EC 2.5.1.17). Catalysed by cob(I)alamin adenosyltransferase: 128686216.
* Deoxycytidine <=> dCMP. dCMP + H2O <=> Deoxycytidine + Orthophosphate (R01664, EC 3.1.3.5, 3.1.3.89). Catalysed by 5'-nucleotidase: 128697336, Nt5b; 5'-deoxynucleotidase: 128700975; 5'-nucleotidase: 128697476.
* Butanoic acid <=> Butanoyl-CoA. ATP + Butanoic acid + CoA <=> AMP + Diphosphate + Butanoyl-CoA (R01176, EC 6.2.1.2). Catalysed by medium-chain acyl-CoA synthetase: 128688859.
* Pyridoxal <=> Pyridoxamine. Pyridoxamine + H2O + Oxygen <=> Pyridoxal + Ammonia + Hydrogen peroxide (R01710, EC 1.4.3.5). Catalysed by pyridoxamine 5'-phosphate oxidase: 128697817.
* Pyridoxal <=> Pyridoxine. Pyridoxine + Oxygen <=> Pyridoxal + Hydrogen peroxide (R01711, EC 1.4.3.5). Catalysed by pyridoxamine 5'-phosphate oxidase: 128697817.
* (R)-S-Lactoylglutathione <=> (R)-Lactate. (R)-S-Lactoylglutathione + H2O <=> Glutathione + (R)-Lactate (R01736, EC 3.1.2.6). Catalysed by hydroxyacylglutathione hydrolase: tzn (128700224).
* D-Sorbitol <=> alpha-D-Glucose. D-Sorbitol + NADP+ <=> alpha-D-Glucose + NADPH + H+ (R01787, EC 1.1.1.21). Catalysed by aldehyde reductase: 128687765, 128687895, 128687936, 128687937, 128687938, 128687940, 128687941.
* Sedoheptulose <=> Sedoheptulose 7-phosphate. ATP + Sedoheptulose <=> ADP + Sedoheptulose 7-phosphate (R01844, EC 2.7.1.14). Catalysed by sedoheptulokinase: 128701306.
* D-Glucosamine <=> D-Glucosamine 6-phosphate. ATP + D-Glucosamine <=> ADP + D-Glucosamine 6-phosphate (R01961, EC 2.7.1.1). Catalysed by hexokinase: 128699321, Hex-A.
* Imidazole-4-acetaldehyde <=> Imidazole-4-acetate. Imidazole-4-acetaldehyde + NAD+ + H2O <=> Imidazole-4-acetate + NADH + H+ (R04065, EC 1.2.1.3). Catalysed by aldehyde dehydrogenase (NAD+): 128694845, 128698763, 128705651; aldehyde dehydrogenase family 9 member A1: 128701165; aldehyde dehydrogenase family 7 member A1: Aldh7A1.
* Methylimidazole acetaldehyde <=> Methylimidazoleacetic acid. Methylimidazole acetaldehyde + NAD+ + H2O <=> Methylimidazoleacetic acid + NADH + H+ (R04996, EC 1.2.1.5). Catalysed by aldehyde dehydrogenase (NAD(P)+): Aldh-III.
* 5alpha-Pregnane-3,20-dione <=> Progesterone. 5alpha-Pregnane-3,20-dione + NADP+ <=> Progesterone + NADPH + H+ (R02208, EC 1.3.1.22). Catalysed by 3-oxo-5-alpha-steroid 4-dehydrogenase 1: 128687686; 3-oxo-5-alpha-steroid 4-dehydrogenase 3 / polyprenol reductase: 128698730.
* Prostaglandin H2 <=> Prostaglandin G2. Prostaglandin H2 + Acceptor + H2O <=> Prostaglandin G2 + Reduced acceptor (R00073, EC 1.14.99.1). Catalysed by prostaglandin-endoperoxide synthase 2: 128701565.
* Prostaglandin G2 <=> Arachidonate. Arachidonate + 2 Oxygen <=> Prostaglandin G2 (R01590, EC 1.14.99.1). Catalysed by prostaglandin-endoperoxide synthase 2: 128701565.
* Arachidonate <=> Phosphatidylcholine. Phosphatidylcholine + H2O <=> 1-Acyl-sn-glycero-3-phosphocholine + Arachidonate (R01317, EC 3.1.1.4). Catalysed by secretory phospholipase A2: 128686824, 128696119, 128696812, 128697244; cytosolic phospholipase A2: 128701563, 138850928; calcium-independent phospholipase A2: 128694644, iPLA2-VIA.
* 12(S)-HPETE <=> Hepoxilin A3 (R07039, EC 5.4.4.7). Catalysed by hydroperoxy icosatetraenoate dehydratase/isomerase: 128686355.
* 12(S)-HPETE <=> Hepoxilin B3 (R07040, EC 5.4.4.7). Catalysed by hydroperoxy icosatetraenoate dehydratase/isomerase: 128686355.
* Arachidonate <=> 14,15-EET. Arachidonate + Oxygen + NADPH + H+ <=> 14,15-EET + NADP+ + H2O (R07048, EC 1.14.14.1). Catalysed by cytochrome P450 family 2 subfamily J: phtm (128685195), 128686746, 128693801, 128697090, 128698448, 128703751, 128705483, 138852182.
* Arachidonate <=> 11,12-EET. Arachidonate + Oxygen + NADPH + H+ <=> 11,12-EET + NADP+ + H2O (R07050, EC 1.14.14.1). Catalysed by cytochrome P450 family 2 subfamily J: phtm, 128686746, 128693801, 128697090, 128698448, 128703751, 128705483, 138852182.
* Arachidonate <=> 8,9-EET. Arachidonate + Oxygen + NADPH + H+ <=> 8,9-EET + NADP+ + H2O (R07051, EC 1.14.14.1). Catalysed by cytochrome P450 family 2 subfamily J: phtm, 128686746, 128693801, 128697090, 128698448, 128703751, 128705483, 138852182.
* Arachidonate <=> 5,6-EET. Arachidonate + Oxygen + NADPH + H+ <=> 5,6-EET + NADP+ + H2O (R07052, EC 1.14.14.1). Catalysed by cytochrome P450 family 2 subfamily J: phtm, 128686746, 128693801, 128697090, 128698448, 128703751, 128705483, 138852182.
* Prostaglandin D2 <=> Prostaglandin H2. Prostaglandin H2 <=> Prostaglandin D2 (R02266, EC 5.3.99.2). Catalysed by prostaglandin-H2 D-isomerase / glutathione transferase: 128692254, 128692394, 128692396, 128696717, 128701606, 138850951.
* Thromboxane A2 <=> Prostaglandin H2. Prostaglandin H2 <=> Thromboxane A2 (R02268, EC 5.3.99.5). Catalysed by thromboxane-A synthase: 128690596.
* Nicotinamide-beta-riboside <=> Nicotinamide. Nicotinamide-beta-riboside + Orthophosphate <=> Nicotinamide + alpha-D-Ribose 1-phosphate (R02294, EC 2.4.2.1). Catalysed by purine-nucleoside phosphorylase: 128684879.
* Nicotinamide-beta-riboside <=> Nicotinamide D-ribonucleotide. Nicotinamide D-ribonucleotide + H2O <=> Nicotinamide-beta-riboside + Orthophosphate (R02323, EC 3.1.3.5). Catalysed by 5'-nucleotidase: 128697336, Nt5b; 5'-nucleotidase: 128697476.
* Nicotinamide D-ribonucleotide <=> NAD+. NAD+ + H2O <=> AMP + Nicotinamide D-ribonucleotide (R00103, EC 3.6.1.22, 3.6.1.9). Catalysed by ectonucleotide pyrophosphatase/phosphodiesterase family member 1/3: 128685186, 128694126, 128702469; NAD+ diphosphatase: 128694243.
* Nicotinamide D-ribonucleotide <=> NAD+. ATP + Nicotinamide D-ribonucleotide <=> Diphosphate + NAD+ (R00137, EC 2.7.7.1, 2.7.7.18). Catalysed by nicotinamide mononucleotide adenylyltransferase: 128694691.
* Nicotinamide-beta-riboside <=> Nicotinamide D-ribonucleotide. ATP + Nicotinamide-beta-riboside <=> ADP + Nicotinamide D-ribonucleotide (R02324, EC 2.7.1.22). Catalysed by nicotinamide/nicotinate riboside kinase: 128693664, 128696664, 128700511.
* Bilirubin <=> Bilirubin beta-diglucuronide. 2 UDP-glucuronate + Bilirubin <=> 2 UDP + Bilirubin beta-diglucuronide (R02389, EC 2.4.1.17). Catalysed by glucuronosyltransferase: 128687555, 128687643, 128689808, 128690506, 128690655, 128691070, 128696191, 128700465, 128701838, 128703104, 128703105, 128703106, 128703108, 128703110, 128703112, 128703120, 128703245, 128703246, 128704982, 128704983, 128705258, 128705781.
* Cysteamine <=> Hypotaurine. Cysteamine + Oxygen <=> Hypotaurine (R02467, EC 1.13.11.19). Catalysed by cysteamine dioxygenase: 128698249.
* Deoxycytidine <=> Deoxyuridine. Deoxycytidine + H2O <=> Deoxyuridine + Ammonia (R02485, EC 3.5.4.5). Catalysed by cytidine deaminase: 128693537.
* Deoxyuridine <=> dUMP. ATP + Deoxyuridine <=> ADP + dUMP (R02099, EC 2.7.1.21). Catalysed by thymidine kinase: 128687805, 128687806, 128688040, 128692584, 128701600.
* Deoxyuridine <=> dUMP. dUMP + H2O <=> Deoxyuridine + Orthophosphate (R02102, EC 3.1.3.5, 3.1.3.89). Catalysed by 5'-nucleotidase: 128697336, Nt5b; 5'-deoxynucleotidase: 128700975; 5'-nucleotidase: 128697476.
* Deoxyuridine <=> Uracil. Deoxyuridine + Orthophosphate <=> Uracil + 2-Deoxy-D-ribose 1-phosphate (R02484, EC 2.4.2.3, 2.4.2.4, 2.4.2.1). Catalysed by uridine phosphorylase: 128701954; thymidine phosphorylase: 128705698; purine-nucleoside phosphorylase: 128684879.
* Cinnamoyl-CoA <=> trans-Cinnamate. ATP + trans-Cinnamate + CoA <=> AMP + Diphosphate + Cinnamoyl-CoA (R02255, EC 6.2.1.12). Catalysed by 4-coumarate--CoA ligase: 128690904, 128692728, 128700275.
* (R)-Lactaldehyde <=> Methylglyoxal. (R)-Lactaldehyde + NAD+ <=> Methylglyoxal + NADH + H+ (R02527, EC 1.1.1.79). Catalysed by glyoxylate/hydroxypyruvate reductase: 128697716.
* (R)-S-Lactoylglutathione <=> Methylglyoxal. (R)-S-Lactoylglutathione <=> Glutathione + Methylglyoxal (R02530, EC 4.4.1.5). Catalysed by lactoylglutathione lyase: Glo1 (128692333).
* Prostaglandin F2alpha <=> Prostaglandin E2. Prostaglandin F2alpha + NADP+ <=> Prostaglandin E2 + NADPH + H+ (R02581, EC 1.1.1.184). Catalysed by carbonyl reductase 3: 128700402, 128703189.
* Prostaglandin E2 <=> Prostaglandin H2. Prostaglandin H2 <=> Prostaglandin E2 (R02265, EC 5.3.99.3). Catalysed by microsomal prostaglandin-E synthase 2: Su(P) (128705156); cytosolic prostaglandin-E synthase: p23 (128696055).
* N-Trimethyl-2-aminoethylphosphonate <=> CMP-N-trimethyl-2-aminoethylphosphonate. CTP + N-Trimethyl-2-aminoethylphosphonate <=> Diphosphate + CMP-N-trimethyl-2-aminoethylphosphonate (R02590, EC 2.7.7.15). Catalysed by choline-phosphate cytidylyltransferase: 128687015.
* beta-D-Fructose 2,6-bisphosphate <=> beta-D-Fructose 6-phosphate. beta-D-Fructose 2,6-bisphosphate + H2O <=> beta-D-Fructose 6-phosphate + Orthophosphate (R02731, EC 3.1.3.46). Catalysed by fructose-2,6-bisphosphatase: 128690087.
* beta-D-Fructose 6-phosphate <=> alpha-D-Glucose 6-phosphate. alpha-D-Glucose 6-phosphate <=> beta-D-Fructose 6-phosphate (R02740, EC 5.3.1.9). Catalysed by glucose-6-phosphate isomerase: 128686655, 128702175.
* 2-Deoxy-D-ribose 1-phosphate <=> 2-Deoxy-D-ribose 5-phosphate (R02749, EC 5.4.2.7). Catalysed by phosphoglucomutase / phosphopentomutase: Pgm2a.
* 2-Deoxy-D-ribose 5-phosphate <=> D-Glyceraldehyde 3-phosphate. 2-Deoxy-D-ribose 5-phosphate <=> D-Glyceraldehyde 3-phosphate + Acetaldehyde (R01066, EC 4.1.2.4). Catalysed by deoxyribose-phosphate aldolase: 128699438.
* 2-Deoxy-D-ribose 5-phosphate <=> Deoxyribose. 2-Deoxy-D-ribose 5-phosphate + ADP <=> Deoxyribose + ATP (R02750, EC 2.7.1.15). Catalysed by ribokinase: 128696102.
* P1,P4-Bis(5'-xanthosyl) tetraphosphate <=> XTP. P1,P4-Bis(5'-xanthosyl) tetraphosphate + H2O <=> XTP + Xanthosine 5'-phosphate (R02805, EC 3.6.1.17). Catalysed by bis(5'-nucleosidyl)-tetraphosphatase: Datp.
* XTP <=> Xanthosine 5'-phosphate. XTP + H2O <=> Xanthosine 5'-phosphate + Diphosphate (R02720, EC 3.6.1.66). Catalysed by XTP/dITP diphosphohydrolase: 128701005.
* Pantetheine <=> Pantetheine 4'-phosphate. ATP + Pantetheine <=> ADP + Pantetheine 4'-phosphate (R02971, EC 2.7.1.33). Catalysed by type II pantothenate kinase: fbl.
* Leukotriene B4 <=> Leukotriene A4. Leukotriene A4 + H2O <=> Leukotriene B4 (R03057, EC 3.3.2.6). Catalysed by leukotriene-A4 hydrolase: 128701321.
* 3-Mercaptolactate <=> Mercaptopyruvate. 3-Mercaptolactate + NAD+ <=> Mercaptopyruvate + NADH + H+ (R03104, EC 1.1.1.27). Catalysed by L-lactate dehydrogenase: Ldh.
